A KEGG organism pathway
Organism: Ehrlichia chaffeensis Arkansas (Prokaryotes > Bacteria > Alphaproteobacteria > Ehrlichia)
Projected from a reference pathway through KEGG orthologs, so not all of it need apply to this organism.

Reaction sequence 1:
(1) Acetyl-CoA + Oxaloacetate <=> Citrate. Citrate + CoA <=> Acetyl-CoA + H2O + Oxaloacetate (R00351, EC 2.3.3.1). Catalysed by citrate synthase: gltA (ECH_0124).
(2) Citrate <=> Isocitrate. Citrate <=> cis-Aconitate + H2O (R01325, EC 4.2.1.3). Catalysed by aconitate hydratase A / 2-methylisocitrate dehydratase: acnA (ECH_1031). Then: Isocitrate <=> cis-Aconitate + H2O (R01900, EC 4.2.1.3). Catalysed by aconitate hydratase A / 2-methylisocitrate dehydratase: acnA. Alternatively: Citrate <=> Isocitrate (R01324, EC 4.2.1.3). Catalysed by aconitate hydratase A / 2-methylisocitrate dehydratase: acnA.
(3) Isocitrate => 2-Oxoglutarate. Isocitrate + NADP+ <=> Oxalosuccinate + NADPH + H+ (R01899, EC 1.1.1.42). Catalysed by isocitrate dehydrogenase: ECH_1114. Then: Oxalosuccinate <=> 2-Oxoglutarate + CO2 (R00268, EC 1.1.1.42). Catalysed by isocitrate dehydrogenase: ECH_1114. Alternatively: Isocitrate + NADP+ <=> 2-Oxoglutarate + CO2 + NADPH + H+ (R00267, EC 1.1.1.42). Catalysed by isocitrate dehydrogenase: ECH_1114.
(4) 2-Oxoglutarate + Enzyme N6-(lipoyl)lysine => [Dihydrolipoyllysine-residue succinyltransferase] S-succinyldihydrolipoyllysine. 2-Oxoglutarate + Thiamin diphosphate <=> 3-Carboxy-1-hydroxypropyl-ThPP + CO2 (R00621, EC 1.2.4.2). Catalysed by 2-oxoglutarate dehydrogenase E1 component: sucA (ECH_0832). Then: 3-Carboxy-1-hydroxypropyl-ThPP + Enzyme N6-(lipoyl)lysine <=> [Dihydrolipoyllysine-residue succinyltransferase] S-succinyldihydrolipoyllysine + Thiamin diphosphate (R03316, EC 1.2.4.2). Catalysed by 2-oxoglutarate dehydrogenase E1 component: sucA. Alternatively: 2-Oxoglutarate + Enzyme N6-(lipoyl)lysine <=> [Dihydrolipoyllysine-residue succinyltransferase] S-succinyldihydrolipoyllysine + CO2 (R01700, EC 1.2.4.2). Catalysed by 2-oxoglutarate dehydrogenase E1 component: sucA.
(5) [Dihydrolipoyllysine-residue succinyltransferase] S-succinyldihydrolipoyllysine <=> Succinyl-CoA + Enzyme N6-(dihydrolipoyl)lysine. Succinyl-CoA + Enzyme N6-(dihydrolipoyl)lysine <=> CoA + [Dihydrolipoyllysine-residue succinyltransferase] S-succinyldihydrolipoyllysine (R02570, EC 2.3.1.61). Catalysed by 2-oxoglutarate dehydrogenase E2 component (dihydrolipoamide succinyltransferase): sucB (ECH_1065).
(6) Enzyme N6-(dihydrolipoyl)lysine <=> Enzyme N6-(lipoyl)lysine. Enzyme N6-(dihydrolipoyl)lysine + NAD+ <=> Enzyme N6-(lipoyl)lysine + NADH + H+ (R07618, EC 1.8.1.4). Catalysed by dihydrolipoyl dehydrogenase: lpdA-1 (ECH_0509), lpdA-2 (ECH_0992).
(7) Succinyl-CoA <=> Succinate. ATP + Succinate + CoA <=> ADP + Orthophosphate + Succinyl-CoA (R00405, EC 6.2.1.5). Catalysed by succinyl-CoA synthetase alpha subunit: ECH_0980; succinyl-CoA synthetase beta subunit: sucC (ECH_0979).
(8) Succinate <=> Fumarate. Quinone + Succinate <=> Hydroquinone + Fumarate (R02164, EC 1.3.5.1). Catalysed by succinate dehydrogenase flavoprotein subunit: sdhA (ECH_0315); succinate dehydrogenase iron-sulfur subunit: ECH_0316; succinate dehydrogenase cytochrome b subunit: sdhC (ECH_0918); succinate dehydrogenase membrane anchor subunit: ECH_0917.
(9) Fumarate <=> (S)-Malate. (S)-Malate <=> Fumarate + H2O (R01082, EC 4.2.1.2). Catalysed by fumarate hydratase, class II: fumC (ECH_0376).
(10) (S)-Malate <=> Oxaloacetate. (S)-Malate + NAD+ <=> Oxaloacetate + NADH + H+ (R00342, EC 1.1.1.37). Catalysed by malate dehydrogenase: mdh (ECH_0641).

Reaction sequence 2:
(1) Pyruvate + Thiamin diphosphate => 2-(alpha-Hydroxyethyl)thiamine diphosphate. Pyruvate + Thiamin diphosphate <=> 2-(alpha-Hydroxyethyl)thiamine diphosphate + CO2 (R00014, EC 1.2.4.1). Catalysed by pyruvate dehydrogenase E1 component subunit alpha: pdhA (ECH_0220); pyruvate dehydrogenase E1 component subunit beta: ECH_0149.
(2) 2-(alpha-Hydroxyethyl)thiamine diphosphate + Enzyme N6-(lipoyl)lysine <=> [Dihydrolipoyllysine-residue acetyltransferase] S-acetyldihydrolipoyllysine + Thiamin diphosphate (R03270, EC 1.2.4.1). Catalysed by pyruvate dehydrogenase E1 component subunit alpha: pdhA; pyruvate dehydrogenase E1 component subunit beta: ECH_0149.
(3) [Dihydrolipoyllysine-residue acetyltransferase] S-acetyldihydrolipoyllysine <=> Acetyl-CoA + Enzyme N6-(dihydrolipoyl)lysine. Acetyl-CoA + Enzyme N6-(dihydrolipoyl)lysine <=> CoA + [Dihydrolipoyllysine-residue acetyltransferase] S-acetyldihydrolipoyllysine (R02569, EC 2.3.1.12). Catalysed by pyruvate dehydrogenase E2 component (dihydrolipoyllysine-residue acetyltransferase): pdhC (ECH_0098).
  Alternative to steps 1-3: Pyruvate => Acetyl-CoA. Pyruvate + CoA + NAD+ <=> Acetyl-CoA + CO2 + NADH + H+ (R00209, EC 1.2.1.104). Catalysed by pyruvate dehydrogenase E1 component subunit alpha: pdhA; pyruvate dehydrogenase E1 component subunit beta: ECH_0149; dihydrolipoyl dehydrogenase: lpdA-1, lpdA-2; pyruvate dehydrogenase E2 component (dihydrolipoyllysine-residue acetyltransferase): pdhC.
(4) Enzyme N6-(dihydrolipoyl)lysine <=> Enzyme N6-(lipoyl)lysine. Reaction R07618 (lpdA-1, lpdA-2), as in step 6 of reaction sequence 1.

The pathway described above: Citrate cycle (TCA cycle) - Ehrlichia chaffeensis Arkansas
KEGG pathway ech00020
Class: Metabolism > Carbohydrate metabolism

The citrate cycle (TCA cycle, Krebs cycle) is an important aerobic pathway for the final steps of the oxidation of carbohydrates and fatty acids. The cycle starts with acetyl-CoA, the activated form of acetate, derived from glycolysis and pyruvate oxidation for carbohydrates and from beta oxidation of fatty acids. The two-carbon acetyl group in acetyl-CoA is transferred to the four-carbon compound of oxaloacetate to form the six-carbon compound of citrate. In a series of reactions two carbons in citrate are oxidized to CO2 and the reaction pathway supplies NADH for use in the oxidative phosphorylation and other metabolic processes. The pathway also supplies important precursor metabolites including 2-oxoglutarate. At the end of the cycle the remaining four-carbon part is transformed back to oxaloacetate. According to the genome sequence data, many organisms seem to lack genes for the full cycle, but contain genes for specific segments.

Modules complete in this genome:
  Citrate cycle, first carbon oxidation, oxaloacetate => 2-oxoglutarate (M00010)
  Citrate cycle, second carbon oxidation, 2-oxoglutarate => oxaloacetate (M00011)
  Citrate cycle (TCA cycle, Krebs cycle) (M00009)
  Pyruvate oxidation, pyruvate => acetyl-CoA (M00307)
